585528.15 (emmamglass/bacterialvaginosis_interactions): Valine, leucine and isoleucine biosynthesis
Organism: Gardnerella vaginalis ATCC 14018 = JCM 11026
3 reactions and 3 genes.
The model file names no subsystems; reactions are grouped by the subsystem or pathway that their identifiers have in BiGG, VMH, KEGG or MetaCyc, so a group may be only a fragment of its pathway.
The model names genes by KEGG entries, such as gvg:HMPREF0421_20798. These are probably homologs, not this organism's own genes.

- L-Valine + Pyruvate ⇌ 3-Methyl-2-oxobutanoate + L-Alanine in the cytosol. Valine--Pyruvate Aminotransferase (EC 2.6.1.66), encoded by gvg:HMPREF0421_20798 or gvg:HMPREF0421_20226.
- Pyruvate + H+ + 2-Oxobutyrate ⇌ CO2 + 2-Aceto-2-hydroxybutanoate in the cytosol. Acetolactate Synthase (EC 2.2.1.6), encoded by gvg:HMPREF0421_20896.
- 2 Pyruvate + H+ → CO2 + (2S)-2-hydroxy-2-methyl-3-oxobutanoate in the cytosol. (S)-2-acetolactate pyruvate-lyase (carboxylating) (EC 2.2.1.6, 4.1.3.18), encoded by gvg:HMPREF0421_20896.

Genes: gvg:HMPREF0421_20798, gvg:HMPREF0421_20226, gvg:HMPREF0421_20896